Nucleotide interconversion in Escherichia coli P0304777 14
Subsystem of AGORA2 Escherichia coli P0304777 14, a genome-scale metabolic model of Escherichia coli P0304777 14, version 2.01. It holds 77 reactions and 48 genes.

1. 2,3-Cyclic UMP 3-nucleotidohydrolase, EC 3.1.4.16
   2,3-cyclic UMP(1-) + H2O => 3-UMP(2-) + H+  (cytosol)
   Genes: ECP030477714_RS24500

2. 2,3-Cyclic CMP 3-nucleotidohydrolase, EC 3.1.4.16
   2,3-Cyclic CMP + H2O => 3-cmp + H+  (cytosol)
   Genes: ECP030477714_RS24500

3. 2,3-Cyclic AMP 3-nucleotidohydrolase, EC 3.1.4.16
   2,3-Cyclic AMP + H2O => 3-AMP(2-) + H+  (cytosol)
   Genes: ECP030477714_RS24500

4. 2,3-Cyclic GMP 3-nucleotidohydrolase, EC 3.1.4.16
   2,3-Cyclic GMP + H2O => 3-GMP + H+  (cytosol)
   Genes: ECP030477714_RS24500

5. Adenylate Kinase, EC 2.7.4.3
   AMP + ATP <=> 2 ADP  (cytosol)
   Genes: 1116175.3.770_17.peg

6. adenylate kinase (Inorganic triphosphate), EC 2.7.4.3
   AMP + triphosphate(5-) <=> ADP + Diphosphate  (cytosol)
   Genes: ECP030477714_RS03890

7. Adentylate Kinase (GTP), EC 2.7.4.10, 2.7.4.4
   AMP + GTP <=> ADP + GDP  (cytosol)
   Genes: 1116175.3.770_17.peg

8. Adenylate Cyclase, EC 4.6.1.1
   ATP => 3,5-cyclic AMP(1-) + Diphosphate  (cytosol)
   Genes: (ECP030477714_RS22560 or ECP030477714_RS18300) or (ECP030477714_RS18300 or ECP030477714_RS22560)

9. ADPribose Diphosphatase, EC 3.6.1.13
   ADPribose + H2O => AMP + 2 H+ + alpha-D-Ribose 5-phosphate  (cytosol)
   Genes: ECP030477714_RS18195

10. AMP nucleosidase, EC 3.2.2.4
   AMP + H2O => Adenine + alpha-D-Ribose 5-phosphate  (cytosol)
   Genes: ECP030477714_RS12275

11. adenine deaminase, EC 3.5.4.2
   Adenine + H2O + H+ => Hypoxanthine + Ammonium  (cytosol)
   Genes: ECP030477714_RS21825

12. hypoxanthine dehydrogenase, EC 1.17.1.4
   H2O + Hypoxanthine + NAD+ => H+ + NADH + Xanthine  (cytosol)
   Genes: ECP030477714_RS02965 or ECP030477714_RS17200 or ECP030477714_RS17205 or ECP030477714_RS17210

13. Purine-Nucleoside Phosphorylase (Xanthosine), EC 2.4.2.-, 2.4.2.1
   phosphate + xanthosine <=> alpha-D-Ribose 1-phosphate + Xanthine  (cytosol)
   Genes: ECP030477714_RS25575 or ECP030477714_RS14560

14. Purine-Nucleoside Phosphorylase (Adenosine), EC 2.4.2.1
   Adenosine + phosphate <=> Adenine + alpha-D-Ribose 1-phosphate  (cytosol)
   Genes: ECP030477714_RS25575 or ECP030477714_RS14560

15. Ap4A hydrolase, EC 3.6.1.41
   P(1),P(4)-bis(5-adenosyl) tetraphosphate(4-) + H2O => 2 ADP + 2 H+  (cytosol)
   Genes: ECP030477714_RS01750

16. 3, 5-Bisphosphate Nucleotidase, EC 3.1.3.7, 3.1.3.97
   H2O + adenosine 3,5-bismonophosphate(4-) => AMP + phosphate  (cytosol)
   Genes: ECP030477714_RS24505

17. ATPcytidine 5-Phosphotransferase, EC 2.7.1.213, 2.7.1.48
   ATP + Cytidine => ADP + CMP + H+  (cytosol)
   Genes: ECP030477714_RS12670

18. cytidine kinase (GTP), EC 2.7.1.213, 2.7.1.48
   Cytidine + GTP => CMP + GDP + H+  (cytosol)
   Genes: ECP030477714_RS12670

19. Cytidylate Kinase (CMP), EC 2.7.4.14, 2.7.4.25
   ATP + CMP <=> ADP + CDP  (cytosol)
   Genes: ECP030477714_RS06090

20. adenylate kinase (CTP)
   AMP + CTP <=> ADP + CDP  (cytosol)
   Genes: 1116175.3.770_17.peg

21. Nucleoside-Diphosphate Kinase (ATP:CDP), EC 2.7.4.6
   ATP + CDP <=> ADP + CTP  (cytosol)
   Genes: ECP030477714_RS15110

22. dCTP deaminase, EC 3.5.4.13
   CTP + H2O + H+ => Ammonium + UTP  (cytosol)
   Genes: ECP030477714_RS12665

23. CTP Synthase (NH3), EC 6.3.4.2
   ATP + Ammonium + UTP => ADP + CTP + 2 H+ + phosphate  (cytosol)
   Genes: ECP030477714_RS16670

24. ribonucleoside-triphosphate reductase (CTP), EC 1.17.4.2
   CTP + Reduced thioredoxin => dCTP + H2O + Oxidized thioredoxin  (cytosol)
   Genes: ECP030477714_RS24615

25. adenylate kinase (dCTP)
   AMP + dCTP <=> ADP + dCDP  (cytosol)
   Genes: 1116175.3.770_17.peg

26. Cytidylate Kinase (dCMP), EC 2.7.4.13, 2.7.4.14, 2.7.4.25
   ATP + dCMP <=> ADP + dCDP  (cytosol)
   Genes: ECP030477714_RS06090

27. Nucleoside-Diphosphate Kinase (ATP:dCDP), EC 2.7.4.6
   ATP + dCDP <=> ADP + dCTP  (cytosol)
   Genes: ECP030477714_RS15110

28. dCTP deaminase, EC 3.5.4.13
   dCTP + H2O + H+ => dUTP + Ammonium  (cytosol)
   Genes: ECP030477714_RS12665

29. adenylate kinase (dUTP)
   AMP + dUTP <=> ADP + dUDP  (cytosol)
   Genes: 1116175.3.770_17.peg

30. Nucleoside-Diphosphate Kinase (ATP:dUDP), EC 2.7.4.6
   ATP + dUDP <=> ADP + dUTP  (cytosol)
   Genes: ECP030477714_RS15110

31. UTPcytidine 5-phosphotransferase, EC 2.7.1.48
   Cytidine + UTP => CMP + H+ + UDP  (cytosol)
   Genes: ECP030477714_RS12670

32. Nucleoside-Diphosphate Kinase (ATP:UDP), EC 2.7.4.6
   ATP + UDP <=> ADP + UTP  (cytosol)
   Genes: 1116175.3.2974_16.peg

33. ribonucleoside-triphosphate reductase (UTP), EC 1.17.4.2
   Reduced thioredoxin + UTP => dUTP + H2O + Oxidized thioredoxin  (cytosol)
   Genes: ECP030477714_RS24615

34. Uridine triphosphate:AMP phosphotransferase, EC 2.7.4.10
   AMP + UTP <=> ADP + UDP  (cytosol)
   Genes: 1116175.3.770_17.peg

35. Ribonucleoside-Diphosphate Reductase (CDP), EC 1.17.4.1
   CDP + Reduced thioredoxin => dCDP + H2O + Oxidized thioredoxin  (cytosol)
   Genes: ECP030477714_RS13545 or (ECP030477714_RS16105 and ECP030477714_RS16095 and ECP030477714_RS16100) or ECP030477714_RS13540

36. Deoxyguanylate Kinase (dGMP:ATP), EC 2.7.4.12, 2.7.4.13, 2.7.4.8
   ATP + dGMP <=> ADP + dGDP  (cytosol)
   Genes: ECP030477714_RS23820 or ECP030477714_RS21500

37. adenylate kinase (dGTP)
   AMP + dGTP <=> ADP + dGDP  (cytosol)
   Genes: 1116175.3.770_17.peg

38. Nucleoside-Diphosphate Kinase (ATP:dGDP), EC 2.7.4.6
   ATP + dGDP <=> ADP + dGTP  (cytosol)
   Genes: ECP030477714_RS15110

39. Deoxyuridine Kinase (ATP:Deoxyuridine), EC 2.7.1.145, 2.7.1.21
   ATP + Deoxyuridine => ADP + dUMP + H+  (cytosol)
   Genes: ECP030477714_RS07685

40. Thymidylate Synthase, EC 2.1.1.45
   dUMP + 5,10-Methylenetetrahydrofolate => 7,8-Dihydrofolate + dTMP  (cytosol)
   Genes: 1116175.3.3334_20.peg

41. DTMP Kinase, EC 2.7.4.12, 2.7.4.13, 2.7.4.9
   ATP + dTMP => ADP + dTDP  (cytosol)
   Genes: ECP030477714_RS07070

42. adenylate kinase (dTTP)
   AMP + dTTP <=> ADP + dTDP  (cytosol)
   Genes: 1116175.3.770_17.peg

43. Nucleoside-Diphosphate Kinase (ATP:dTDP), EC 2.7.4.6
   ATP + dTDP <=> ADP + dTTP  (cytosol)
   Genes: ECP030477714_RS15110

44. Deoxyuridine Phosphorylase, EC 2.4.2.1, 2.4.2.2, 2.4.2.3, 2.4.2.4
   Deoxyuridine + phosphate <=> 2-Deoxy-D-ribose 1-phosphate + uracil  (cytosol)
   Genes: ECP030477714_RS25575

45. guanosine-5-triphosphate,3-diphosphate diphosphatase, EC 3.6.1.40
   Guanosine 3-diphosphate 5-triphosphate + H2O => H+ + phosphate + Guanosine 3,5-bis(diphosphate)  (cytosol)
   Genes: ECP030477714_RS22415

46. guanosine-3,5-bis(diphosphate) 3-diphosphatase, EC 3.1.7.2
   H2O + Guanosine 3,5-bis(diphosphate) => GDP + Diphosphate  (cytosol)
   Genes: ECP030477714_RS16690 or ECP030477714_RS21510

47. Inosine hydrolase, EC 3.2.2.8
   H2O + Inosine => Hypoxanthine + D-ribose  (cytosol)
   Genes: ECP030477714_RS13160 or ECP030477714_RS01640

48. Nucleoside-Diphosphate Kinase (ATP:GDP), EC 2.7.4.6
   ATP + GDP <=> ADP + GTP  (cytosol)
   Genes: ECP030477714_RS15110

49. 5-Nucleotidase (dAMP), EC 3.1.3.5, 3.1.3.89
   dAMP(2-) + H2O => 2-deoxyadenosine + phosphate  (cytosol)
   Genes: ECP030477714_RS03920

50. Deoxyadenosine Deaminase, EC 3.5.4.4
   2-deoxyadenosine + H2O + H+ => Deoxyinosine + Ammonium  (cytosol)
   Genes: ECP030477714_RS10085

51. 5-Nucleotidase (AMP), EC 3.1.3.5
   AMP + H2O => Adenosine + phosphate  (cytosol)
   Genes: ECP030477714_RS03920

52. 5-Nucleotidase (dGMP), EC 3.1.3.5, 3.1.3.89
   dGMP + H2O => Deoxyguanosine + phosphate  (cytosol)
   Genes: ECP030477714_RS03920

53. Ribonucleoside-Diphosphate Reductase (ADP), EC 1.17.4.1
   ADP + Reduced thioredoxin => dADP + H2O + Oxidized thioredoxin  (cytosol)
   Genes: ECP030477714_RS13545 or (ECP030477714_RS16105 and ECP030477714_RS16095 and ECP030477714_RS16100) or ECP030477714_RS13540

54. adenylate kinase (dATP)
   AMP + dATP <=> ADP + dADP  (cytosol)
   Genes: 1116175.3.770_17.peg

55. guanylate kinase (GMPdATP), EC 2.7.4.8
   dATP + GMP <=> dADP + GDP  (cytosol)
   Genes: ECP030477714_RS23820 or ECP030477714_RS21500

56. Nucleoside-Diphosphate Kinase (ATP:dADP), EC 2.7.4.6
   ATP + dADP <=> ADP + dATP  (cytosol)
   Genes: ECP030477714_RS15110

57. ATP:AMP Phosphotransferase Ec:2.7.4.11
   ATP + dAMP(2-) <=> ADP + dADP  (cytosol)
   Genes: ECP030477714_RS03890

58. Ribonucleoside-Diphosphate Reductase (GDP), EC 1.17.4.1
   GDP + Reduced thioredoxin => dGDP + H2O + Oxidized thioredoxin  (cytosol)
   Genes: ECP030477714_RS13545 or (ECP030477714_RS16095 and ECP030477714_RS16100 and ECP030477714_RS16105) or ECP030477714_RS13540

59. Ribonucleoside-Diphosphate Reductase (UDP), EC 1.17.4.1
   Reduced thioredoxin + UDP => dUDP + H2O + Oxidized thioredoxin  (cytosol)
   Genes: ECP030477714_RS13545 or (ECP030477714_RS16105 and ECP030477714_RS16100 and ECP030477714_RS16095) or ECP030477714_RS13540

60. ribonucleoside-triphosphate reductase (ATP), EC 1.17.4.2
   ATP + Reduced thioredoxin => dATP + H2O + Oxidized thioredoxin  (cytosol)
   Genes: ECP030477714_RS24615

61. ribonucleoside-triphosphate reductase (GTP), EC 1.17.4.2
   GTP + Reduced thioredoxin => dGTP + H2O + Oxidized thioredoxin  (cytosol)
   Genes: ECP030477714_RS24615

62. Sulfate Adenylyltransferase, EC 2.7.7.4
   ATP + H+ + sulfate => 5-adenylyl sulfate(2-) + Diphosphate  (cytosol)
   Genes: 1116175.3.3250_9.peg or 1116175.3.3251_10.peg

63. Adenylyl-Sulfate Kinase, EC 2.7.1.25
   5-adenylyl sulfate(2-) + ATP => ADP + H+ + Phosphoadenosine phosphosulfate  (cytosol)
   Genes: 1116175.3.3249.peg

64. Thymidine Kinase (ATP:Thymidine), EC 2.7.1.145, 2.7.1.21
   ATP + Thymidine => ADP + dTMP + H+  (cytosol)
   Genes: ECP030477714_RS07685

65. UMP Kinase, EC 2.7.4.14, 2.7.4.22, 2.7.4.4
   ATP + UMP <=> ADP + UDP  (cytosol)

66. Adenylosuccinate Synthase, EC 6.3.4.4
   L-aspartate + GTP + IMP => N6-(1,2-Dicarboxyethyl)-AMP + GDP + 2 H+ + phosphate  (cytosol)
   Genes: 1116175.3.4801.peg

67. ITPcytidine 5-phosphotransferase, EC 2.7.4.14
   Cytidine + ITP(3-) => CMP + H+ + IDP(3-)  (cytosol)
   Genes: ECP030477714_RS06090

68. Nucleoside-Diphosphate Kinase (ATP:IDP), EC 2.7.4.6
   ATP + IDP(3-) <=> ADP + ITP(3-)  (cytosol)
   Genes: ECP030477714_RS15110

69. Guanylate Kinase (GMP:ATP), EC 2.7.4.8
   ATP + GMP <=> ADP + GDP  (cytosol)
   Genes: ECP030477714_RS23820 or ECP030477714_RS21500

70. GMP Reductase, EC 1.7.1.7
   GMP + 2 H+ + NADPH => IMP + NADP+ + Ammonium  (cytosol)
   Genes: 1116175.3.386.peg

71. IMP Dehydrogenase, EC 1.1.1.205
   H2O + IMP + NAD+ => H+ + NADH + Xanthosine 5-phosphate  (cytosol)
   Genes: 1116175.3.2962_19.peg

72. GMP Synthase, EC 6.3.5.2
   ATP + L-glutamine + H2O + Xanthosine 5-phosphate => AMP + L-glutamate + GMP + 2 H+ + Diphosphate  (cytosol)
   Genes: 1116175.3.2963_17.peg

73. 5-Nucleotidase (GMP), EC 3.1.3.5
   GMP + H2O => Guanosine + phosphate  (cytosol)
   Genes: ECP030477714_RS03920

74. Guanosine ribohydrolase, EC 3.2.2.1
   Guanosine + H2O => Guanine + D-ribose  (cytosol)
   Genes: ECP030477714_RS01640 or ECP030477714_RS13160

75. guanosine kinase, EC 2.7.1.73
   ATP + Guanosine => ADP + GMP + H+  (cytosol)
   Genes: ECP030477714_RS03905

76. 5-Nucleotidase (XMP), EC 3.1.3.5
   H2O + Xanthosine 5-phosphate => phosphate + xanthosine  (cytosol)
   Genes: ECP030477714_RS03920

77. Xanthosine hydrolase, EC 3.2.2.8
   H2O + xanthosine => D-ribose + Xanthine  (cytosol)
   Genes: ECP030477714_RS13160 or ECP030477714_RS01640